TCA cycle III (animals) in an organism or community that the file does not name
Subsystem of VYCS01-draft (chinnyy/Gapseq_sponge_MAGs), a genome-scale metabolic model of an organism or community that the file does not name. It holds 19 reactions and 7 genes.

- NAD + L-Malate <=> H+ + NADH + Oxaloacetate in the cytosol. (S)-malate:NAD+ oxidoreductase (EC 1.1.1.37), encoded by contig_1_796641_795751. KEGG R00342; MetaNetX MNXR101439.
- H2O + Acetyl-CoA + Oxaloacetate => H+ + CoA + Citrate in the cytosol. acetyl-CoA:oxaloacetate C-acetyltransferase (thioester-hydrolysing) (EC 2.3.3.16, 2.3.3.1, 4.1.3.7), encoded by contig_1_1160236_1161375. KEGG R00351; MetaNetX MNXR96920.
- Citrate <=> Isocitrate in the cytosol. citrate hydroxymutase (EC 4.2.1.3, 4.2.1.4), encoded by contig_1_838896_836731. KEGG R01324; MetaNetX MNXR95384.
- NAD + Isocitrate => CO2 + NADH + 2-Oxoglutarate in the cytosol. Isocitrate:NAD+ oxidoreductase (decarboxylating) (EC 1.1.1.87, 1.1.1.286), encoded by contig_1_1016431_1017438. KEGG R00709; MetaNetX MNXR100782.
- Isocitrate <=> H2O + cis-Aconitate in the cytosol. isocitrate hydro-lyase (cis-aconitate-forming) (EC 4.2.1.3, 4.2.1.4), encoded by contig_1_838896_836731. KEGG R01900; MetaNetX MNXR95387.
- Citrate <=> H2O + cis-Aconitate in the cytosol. citrate hydro-lyase (cis-aconitate-forming) (EC 4.2.1.3, 4.2.1.4), encoded by contig_1_838896_836731. KEGG R01325; MetaNetX MNXR95386.
- D-threo-Isocitric acid <=> H2O + cis-Aconitate in the cytosol. isocitrate hydro-lyase (cis-aconitate-forming) (EC 4.2.1.3, 4.2.1.4), encoded by contig_1_838896_836731.
- D-erythro-Isocitric acid <=> H2O + cis-Aconitate in the cytosol. isocitrate hydro-lyase (cis-aconitate-forming) (EC 4.2.1.3, 4.2.1.4), encoded by contig_1_838896_836731.
- Citrate <=> D-threo-Isocitric acid in the cytosol. citrate hydroxymutase (EC 4.2.1.3, 4.2.1.4), encoded by contig_1_838896_836731.
- Citrate <=> D-erythro-Isocitric acid in the cytosol. citrate hydroxymutase (EC 4.2.1.3, 4.2.1.4), encoded by contig_1_838896_836731.
- L-Malate <=> H2O + Fumarate in the cytosol. (S)-malate hydro-lyase (fumarate-forming) (EC 4.2.1.2), encoded by contig_1_1241688_1240342. KEGG R01082; MetaNetX MNXR99705.
- Fumarate + Menaquinol 8 => Succinate + Menaquinone 8 in the cytosol. fumarate reductase (EC 1.3.5.4), encoded by contig_1_326213_324888.
- CoA + GTP + Succinate => Phosphate + GDP + Succinyl-CoA in the cytosol. Succinate:CoA ligase (GDP-forming) (EC 6.2.1.4), encoded by contig_1_1427964_1426876. KEGG R00432; MetaNetX MNXR104637.
- CoA + Succinate + ITP => Phosphate + Succinyl-CoA + IDP in the cytosol. Succinate:CoA ligase (IDP-forming) (EC 6.2.1.4), encoded by contig_1_1427964_1426876. KEGG R00727; MetaNetX MNXR106654.
- H+ + CoA + ITP + Itaconate <=> Phosphate + IDP + Itaconyl-CoA in the cytosol. Itaconate:CoA ligase (IDP-forming) (EC 6.2.1.4), encoded by contig_1_1427964_1426876. KEGG R02406; MetaNetX MNXR107487.
- H+ + CoA + GTP + Itaconate <=> Phosphate + GDP + Itaconyl-CoA in the cytosol. Itaconate:CoA ligase (GDP-forming) (EC 6.2.1.4), encoded by contig_1_1427964_1426876. KEGG R02405; MetaNetX MNXR100883.
- Fumarate [cytosol] + mql7 [extracellular space] <=> Succinate [cytosol] + Menaquinone 7 [extracellular space]. succinate dehydrogenase (menaquinol 7:0 proton) (EC 1.3.5.4), encoded by contig_1_326213_324888.
- Fumarate + 2-Demethylmenaquinol 8 => Succinate + 2-Demethylmenaquinone 8 in the cytosol. fumarate reductase (EC 1.3.5.4), encoded by contig_1_326213_324888.
- Fumarate [cytosol] + methymenaquinol 7 [extracellular space] => Succinate [cytosol] + methylmenaquinone 7 [extracellular space]. succinate dehydrogenase (methylmenaquinol 7: 0proton) (EC 1.3.5.4), encoded by contig_1_326213_324888.

Genes: contig_1_796641_795751, contig_1_1160236_1161375, contig_1_1427964_1426876, contig_1_1016431_1017438, contig_1_1241688_1240342, contig_1_838896_836731, contig_1_326213_324888